filtered-Reactions.tbl (DriesClose/Validation-PaRMMoSaHN): pyrimidine deoxyribonucleotides biosynthesis from CTP
Organism: an organism or community that the file does not name
37 reactions and 17 genes.

reaction | equation | compartment | EC | gene rule | PMID
rxn00062_c0: ATP phosphohydrolase (protein-secreting) | H2O + ATP => Phosphate + H+ + ADP | cytosol | 7.1.2.2, 3.6.3.14 | (HFBJIN_02365 and HFBJIN_02375) or HFBJIN_01595 or HFBJIN_05650 or HFBJIN_06370 or HFBJIN_10895 or HFBJIN_11160 or HFBJIN_14435 or HFBJIN_14440 or HFBJIN_17135 or HFBJIN_17180 | -
rxn00107_c0: ATP:2'-deoxy-5-hydroxymethylcytidine-5'-diphosphate phosphotransferase | ATP + 2'-Deoxy-5-hydroxymethylcytidine-5'-diphosphate <=> ADP + 2'-Deoxy-5-hydroxymethylcytidine-5'-triphosphate | cytosol | 2.7.4.6 | HFBJIN_01030 | -
rxn00117_c0: ATP:UDP phosphotransferase | ATP + UDP <=> ADP + UTP | cytosol | 2.7.4.6 | HFBJIN_01030 | -
rxn00120_c0: UTP phosphohydrolase | H2O + UTP => Phosphate + H+ + UDP | cytosol | 3.6.1.15 | - | -
rxn00237_c0: ATP:GDP phosphotransferase | ATP + GDP <=> ADP + GTP | cytosol | 2.7.4.6 | HFBJIN_01030 | -
rxn00241_c0: GTP phosphohydrolase (vesicle-releasing) | H2O + GTP => Phosphate + H+ + GDP | cytosol | 3.6.1.15 | - | -
rxn00436_c0: Thiamin diphosphate phosphohydrolase | H2O + TPP => Phosphate + 2 H+ + Thiamine phosphate | cytosol | 3.6.1.15 | - | -
rxn01217_c0: dCMP aminohydrolase | H2O + H+ + dCMP => NH3 + dUMP | cytosol | 3.5.4.12 | HFBJIN_02325 | -
rxn01517_c0: ATP:dUMP phosphotransferase | H+ + ATP + dUMP <=> ADP + dUDP | cytosol | 2.7.4.12, 2.7.4.13, 2.7.4.9 | HFBJIN_00725 | -
rxn01678_c0: ATP:dUDP phosphotransferase | ATP + dUDP <=> ADP + dUTP | cytosol | 2.7.4.6 | HFBJIN_01030 | -
rxn01677_c0: dUTP nucleotidohydrolase | H2O + dUTP => Phosphate + H+ + dUDP | cytosol | 3.6.1.15 | - | -
rxn01520_c0: 5,10-Methylenetetrahydrofolate:dUMP C-methyltransferase | 5-10-Methylenetetrahydrofolate + dUMP => Dihydrofolate + dTMP | cytosol | 2.1.1.45 | HFBJIN_25350 | -
rxn01513_c0: ATP:dTMP phosphotransferase | H+ + ATP + dTMP <=> ADP + dTDP | cytosol | 2.7.4.12, 2.7.4.13, 2.7.4.9 | HFBJIN_00725 | -
rxn01512_c0: ATP:dTDP phosphotransferase | ATP + dTDP <=> ADP + TTP | cytosol | 2.7.4.6 | HFBJIN_01030 | -
rxn38189_c0: NUCLEOSIDE-TRIPHOSPHATASE-RXN | H2O + TTP => Phosphate + H+ + dTDP | cytosol | 3.6.1.15 | - | -
rxn11007_c0: TMDSf | 5-10-Methylenetetrahydrofolate + dUMP + FMNH2 <=> H+ + FMN + Tetrahydrofolate + dTMP | cytosol | 2.1.1.45 | HFBJIN_25350 | -
rxn09012_c0: nucleoside-triphosphatase (XTP) | H2O + XTP => Phosphate + H+ + XDP | cytosol | 3.6.1.15 | - | -
rxn10054_c0: dCMP deaminase (CMP) | H2O + H+ + CMP => NH3 + UMP | cytosol | 3.5.4.12 | HFBJIN_02325 | -
rxn00238_c0: ATP:nucleoside-diphosphate phosphotransferase | ATP + NDP <=> ADP + NTP | cytosol | 2.7.4.6 | HFBJIN_01030 | -
rxn01666_c0: NTP phosphohydrolase | H2O + NTP => Phosphate + H+ + NDP | cytosol | 3.6.1.15 | - | -
rxn00408_c0: CTP phosphohydrolase | H2O + CTP => Phosphate + H+ + CDP | cytosol | 3.6.1.15 | - | -
rxn00409_c0: ATP:CDP phosphotransferase | ATP + CDP <=> ADP + CTP | cytosol | 2.7.4.6 | HFBJIN_01030 | -
rxn06076_c0: 2'-Deoxycytidine diphosphate:oxidized-thioredoxin 2'-oxidoreductase | CDP + trdrd => H2O + dCDP + trdox | cytosol | 1.17.4.1 | HFBJIN_01145 and HFBJIN_01150 | -
rxn01673_c0: ATP:dCDP phosphotransferase | ATP + dCDP <=> ADP + dCTP | cytosol | 2.7.4.6 | HFBJIN_01030 | -
rxn10584_c0: nucleoside triphosphate phosphohydrolase | H2O + dCTP => Phosphate + H+ + dCDP | cytosol | 3.6.1.15 | - | -
rxn06641_c0: 2'-Deoxyribonucleoside diphosphate:oxidized-thioredoxin 2'-oxidoreductase | H2O + trdox + 2'-Deoxyribonucleoside diphosphate <=> trdrd + Ribonucleoside diphosphate | cytosol | 1.17.4.1 | HFBJIN_01145 and HFBJIN_01150 | -
rxn05231_c0: 2'-Deoxyadenosine 5'-diphosphate:oxidized-thioredoxin 2'-oxidoreductase | ADP + trdrd => H2O + dADP + trdox | cytosol | 1.17.4.1 | HFBJIN_01145 and HFBJIN_01150 | -
rxn00839_c0: ATP:dADP phosphotransferase | ATP + dADP <=> ADP + dATP | cytosol | 2.7.4.6 | HFBJIN_01030 | -
rxn10583_c0: nucleoside triphosphate phosphohydrolase | H2O + dATP => Phosphate + H+ + dADP | cytosol | 3.6.1.15 | - | -
rxn05233_c0: 2'-Deoxyguanosine 5'-diphosphate:oxidized-thioredoxin 2'-oxidoreductase | GDP + trdrd => H2O + dGDP + trdox | cytosol | 1.17.4.1 | HFBJIN_01145 and HFBJIN_01150 | -
rxn01353_c0: ATP:dGDP phosphotransferase | ATP + dGDP <=> ADP + dGTP | cytosol | 2.7.4.6 | HFBJIN_01030 | -
rxn09516_c0: nucleoside triphosphate phosphohydrolase | H2O + dGTP => Phosphate + H+ + dGDP | cytosol | 3.6.1.15 | - | -
rxn06075_c0: 2'-Deoxyuridine 5'-diphosphate:oxidized-thioredoxin 2'-oxidoreductase | UDP + trdrd => H2O + dUDP + trdox | cytosol | 1.17.4.1 | HFBJIN_01145 and HFBJIN_01150 | -
rxn00513_c0: ITP phosphohydrolase | H2O + ITP => Phosphate + H+ + IDP | cytosol | 3.6.1.15 | - | -
rxn00515_c0: ATP:IDP phosphotransferase | ATP + IDP <=> ADP + ITP | cytosol | 2.7.4.6 | HFBJIN_01030 | -
rxn02517_c0: ATP:dIDP phosphotransferase | ATP + dIDP <=> ADP + dITP | cytosol | 2.7.4.6 | HFBJIN_01030 | -
rxn09011_c0: nucleoside-triphosphatase (dITP) | H2O + dITP => Phosphate + H+ + dIDP | cytosol | 3.6.1.15 | - | -

Genes: HFBJIN_02365, HFBJIN_02375, HFBJIN_01595, HFBJIN_05650, HFBJIN_06370, HFBJIN_10895, HFBJIN_11160, HFBJIN_14435, HFBJIN_14440, HFBJIN_17135, HFBJIN_17180, HFBJIN_01030, HFBJIN_02325, HFBJIN_00725, HFBJIN_25350, HFBJIN_01145, HFBJIN_01150